One subsystem of AGORA2 Salmonella enterica subsp enterica serovar Agona str 45 E 09, a genome-scale metabolic model of Salmonella enterica subsp enterica serovar Agona str 45 E 09, version 2.01: 7 reactions and 10 genes.

- L-Carnitinyl-CoA <=> crotonobetainyl-CoA + Water in the cytosol. Carnityl-CoA dehydratse (EC 4.2.1.149), encoded by WP_000004376.1 or SA45_RS08670.
- 2,3-Dihydroxybenzoate + ATP + proton => (2,3-Dihydroxybenzoyl)adenylate + Diphosphate in the cytosol. 2,3-dihydroxybenzoate adenylate synthase (EC 2.7.7.58), encoded by SA45_RS28470.
- L-Arginyl-Protein + Water + proton <=> Ammonium + Protein L-citrulline in the cytosol. Protein arginine iminohydrolase, encoded by SA45_RS13300.
- Nicotinamide adenine dinucleotide phosphate + Protein dithiol <=> proton + Nicotinamide adenine dinucleotide phosphate - reduced + Protein disulfide in the cytosol. NADPH protein-disulfide oxidoreductase, encoded by SA45_RS14430.
- Ubiquinone-8 + Tricarballylate => cis-Aconitate + Ubiquinol-8 in the cytosol. Tricarballylate oxidase, encoded by SA45_RS27590 and SA45_RS27595.
- ATP + Dephospho-CoA + proton <=> Adenine + 2-(5-triphosphoribosyl)-3-dephospho-CoA in the cytosol. triphosphoribosyl-dephospho-CoA synthase, encoded by SA45_RS14640 or WP_000706208.1.
- Water + Peptide-L-methionine + Oxidized thioredoxin <=> Peptide-L-methionine (R)-S-oxide + Reduced thioredoxin in the cytosol. Peptide-methionine thioredoxin-disulfide S-oxidoreductase, encoded by SA45_RS15350.

Subsystem: Others